Ligilactobacillus_salivarius_MAG_02__testmultiplegenomes.RAST.fbamodel (TheMEMOLab/SalmonMicrobialGenomeAtlas_SMGA): Vitamin B6 metabolism
Organism: Ligilactobacillus salivarius
5 reactions and 4 genes.
The model file names no subsystems; reactions are grouped by the subsystem or pathway that their identifiers have in BiGG, VMH, KEGG or MetaCyc, so a group may be only a fragment of its pathway.

reaction | equation | compartment | EC | gene rule | PMID
ATP:pyridoxal 5'-phosphotransferase | ATP + Pyridoxal → ADP + Pyridoxal phosphate + H+ | cytosol_0 | 2.7.1.35 | Ligilactobacillus_salivarius_MAG_02__testmultiplegenomes.RAST.CDS.271 or Ligilactobacillus_salivarius_MAG_02__testmultiplegenomes.RAST.CDS.1366 | -
O-Phospho-4-hydroxy-L-threonine phospho-lyase (adding water) | H2O + 4-(Phosphonooxy)-threonine → Phosphate + 4-Hydroxy-L-threonine | cytosol_0 | 4.2.3.1 | Ligilactobacillus_salivarius_MAG_02__testmultiplegenomes.RAST.CDS.798 | -
ATP pyridoxine 5 phosphotransferase | ATP + Pyridoxol → ADP + H+ + Pyridoxine phosphate | cytosol_0 | 2.7.1.-, 2.7.1.35 | Ligilactobacillus_salivarius_MAG_02__testmultiplegenomes.RAST.CDS.271 or Ligilactobacillus_salivarius_MAG_02__testmultiplegenomes.RAST.CDS.1366 | -
ATP:pyridoxal 5'-phosphotransferase | ATP + PM → ADP + H+ + Pyridoxamine phosphate | cytosol_0 | 2.7.1.35 | Ligilactobacillus_salivarius_MAG_02__testmultiplegenomes.RAST.CDS.271 or Ligilactobacillus_salivarius_MAG_02__testmultiplegenomes.RAST.CDS.1366 | -
O-Phospho-4-hydroxy-L-threonine:2-oxoglutarate aminotransferase | 2-Oxoglutarate + 4-(Phosphonooxy)-threonine ⇌ L-Glutamate + 2-Oxo-3-hydroxy-4-phosphobutanoate | cytosol_0 | 2.6.1.52 | Ligilactobacillus_salivarius_MAG_02__testmultiplegenomes.RAST.CDS.1095 | -